A KEGG organism pathway
Organism: Lactococcus lactis subsp. lactis IO-1 (Prokaryotes > Bacteria > Bacilli > Lactococcus)
Projected from a reference pathway through KEGG orthologs, so not all of it need apply to this organism.

## Genes
* mfd (lilo_0012): transcription-repair coupling factor [K03723; EC 5.6.2.4]
* uvrA (lilo_1822): excinuclease ABC subunit A [K03701]
* uvrB (lilo_0451): excinuclease ABC subunit B [K03702]
* uvrC (lilo_0775): excinuclease ABC subunit C [K03703]
* pcrA (lilo_1022): ATP-dependent helicase PcrA [K03657; EC 5.6.2.4]
* polA (lilo_2122): DNA polymerase I [K02335; EC 2.7.7.7]
* ligA (lilo_0384): DNA ligase [K01972; EC 6.5.1.2]

The pathway described above: Nucleotide excision repair - Lactococcus lactis subsp. lactis IO-1
KEGG pathway lls03420
Class: Genetic Information Processing > Replication and repair
